# Metabolic pathways - Tachyglossus aculeatus (Australian echidna) (part 2 of 13)
KEGG pathway tacu01100
Organism: Tachyglossus aculeatus (Australian echidna) (Eukaryotes > Animals > Mammals > Monotremata)
The steps and any description are KEGG's general ones. This genome's genes are matched to them by orthology.
Only part of this genome's gene assignments is listed here.

## N-glycan precursor biosynthesis (module M00055, complete in this genome)
11) (GlcNAc)2 (Man)8 (PP-Dol)1 <=> (GlcNAc)2 (Man)9 (PP-Dol)1. Dolichyl phosphate D-mannose + G10597 <=> Dolichyl phosphate + G00007 (R06261, EC 2.4.1.261). Catalysed by alpha-1,2-mannosyltransferase: 119934283.
12) From the substrate of step 1: Dolichyl phosphate <=> Dolichyl beta-D-glucosyl phosphate. UDP-glucose + Dolichyl phosphate <=> UDP + Dolichyl beta-D-glucosyl phosphate (R01005, EC 2.4.1.117). Catalysed by dolichyl-phosphate beta-glucosyltransferase: ALG5 (119941241).
13) Dolichyl beta-D-glucosyl phosphate + (GlcNAc)2 (Man)9 (PP-Dol)1 <=> (Glc)1 (GlcNAc)2 (Man)9 (PP-Dol)1. Dolichyl D-glucosyl phosphate + G00007 <=> Dolichyl phosphate + G10598 (R06262, EC 2.4.1.267). Catalysed by alpha-1,3-glucosyltransferase: ALG6 (119933434).
14) (Glc)1 (GlcNAc)2 (Man)9 (PP-Dol)1 <=> (Glc)2 (GlcNAc)2 (Man)9 (PP-Dol)1. Dolichyl D-glucosyl phosphate + G10598 <=> Dolichyl phosphate + G10599 (R06263, EC 2.4.1.265). Catalysed by alpha-1,3-glucosyltransferase: ALG8 (119941387).
15) (Glc)2 (GlcNAc)2 (Man)9 (PP-Dol)1 <=> (Glc)3 (GlcNAc)2 (Man)9 (PP-Dol)1. Dolichyl D-glucosyl phosphate + G10599 <=> Dolichyl phosphate + G00008 (R06264, EC 2.4.1.256). Catalysed by alpha-1,2-glucosyltransferase: ALG10 (119943984).

## Citrate cycle (TCA cycle, Krebs cycle) (module M00009, complete in this genome)
1) Acetyl-CoA + Oxaloacetate <=> Citrate. Citrate + CoA <=> Acetyl-CoA + H2O + Oxaloacetate (R00351, EC 2.3.3.1). Catalysed by citrate synthase: CS (119933337).
2) Citrate <=> Isocitrate. Citrate <=> cis-Aconitate + H2O (R01325, EC 4.2.1.3). Catalysed by aconitate hydratase: ACO2 (119936792), ACO1 (119947807). Then: Isocitrate <=> cis-Aconitate + H2O (R01900, EC 4.2.1.3). Catalysed by aconitate hydratase: ACO2, ACO1. Alternatively: Citrate <=> Isocitrate (R01324, EC 4.2.1.3). Catalysed by aconitate hydratase: ACO2, ACO1.
3) Isocitrate <=> 2-Oxoglutarate. Isocitrate + NADP+ <=> Oxalosuccinate + NADPH + H+ (R01899, EC 1.1.1.42). Catalysed by isocitrate dehydrogenase: IDH1 (119945398), IDH2 (119946017). Then: Oxalosuccinate <=> 2-Oxoglutarate + CO2 (R00268, EC 1.1.1.42). Catalysed by isocitrate dehydrogenase: IDH1, IDH2. Alternatively: Isocitrate + NADP+ <=> 2-Oxoglutarate + CO2 + NADPH + H+ (R00267, EC 1.1.1.42). Catalysed by isocitrate dehydrogenase: IDH1, IDH2. Alternatively: Isocitrate + NAD+ <=> 2-Oxoglutarate + CO2 + NADH + H+ (R00709, EC 1.1.1.41). Catalysed by isocitrate dehydrogenase (NAD+): IDH3B (119926504), IDH3G (119930034), IDH3A (119945926).
4) 2-Oxoglutarate + Enzyme N6-(lipoyl)lysine => [Dihydrolipoyllysine-residue succinyltransferase] S-succinyldihydrolipoyllysine. 2-Oxoglutarate + Thiamin diphosphate <=> 3-Carboxy-1-hydroxypropyl-ThPP + CO2 (R00621, EC 1.2.4.2). Catalysed by 2-oxoglutarate dehydrogenase E1 component: OGDHL (119925695), OGDH (119934044). Then: 3-Carboxy-1-hydroxypropyl-ThPP + Enzyme N6-(lipoyl)lysine <=> [Dihydrolipoyllysine-residue succinyltransferase] S-succinyldihydrolipoyllysine + Thiamin diphosphate (R03316, EC 1.2.4.2). Catalysed by 2-oxoglutarate dehydrogenase E1 component: OGDHL, OGDH. Alternatively: 2-Oxoglutarate + Enzyme N6-(lipoyl)lysine <=> [Dihydrolipoyllysine-residue succinyltransferase] S-succinyldihydrolipoyllysine + CO2 (R01700, EC 1.2.4.2). Catalysed by 2-oxoglutarate dehydrogenase E1 component: OGDHL, OGDH.
5) [Dihydrolipoyllysine-residue succinyltransferase] S-succinyldihydrolipoyllysine => Succinyl-CoA + Enzyme N6-(dihydrolipoyl)lysine. Succinyl-CoA + Enzyme N6-(dihydrolipoyl)lysine <=> CoA + [Dihydrolipoyllysine-residue succinyltransferase] S-succinyldihydrolipoyllysine (R02570, EC 2.3.1.61). Catalysed by 2-oxoglutarate dehydrogenase E2 component (dihydrolipoamide succinyltransferase): DLST (119944678).
6) Enzyme N6-(dihydrolipoyl)lysine <=> Enzyme N6-(lipoyl)lysine. Enzyme N6-(dihydrolipoyl)lysine + NAD+ <=> Enzyme N6-(lipoyl)lysine + NADH + H+ (R07618, EC 1.8.1.4). Catalysed by dihydrolipoyl dehydrogenase: DLD (119920945).
7) Succinyl-CoA <=> Succinate. GTP + Succinate + CoA <=> GDP + Orthophosphate + Succinyl-CoA (R00432, EC 6.2.1.4). Catalysed by succinyl-CoA synthetase alpha subunit: SUCLG1 (119933352); succinyl-CoA synthetase beta subunit: SUCLA2 (119941550), SUCLG2 (119950394). Alternatively: ITP + Succinate + CoA <=> IDP + Orthophosphate + Succinyl-CoA (R00727, EC 6.2.1.4). Catalysed by succinyl-CoA synthetase alpha subunit: SUCLG1; succinyl-CoA synthetase beta subunit: SUCLA2, SUCLG2.
8) Succinate <=> Fumarate. Quinone + Succinate <=> Hydroquinone + Fumarate (R02164, EC 1.3.5.1). Catalysed by succinate dehydrogenase (ubiquinone) flavoprotein subunit: SDHA (119949231); succinate dehydrogenase (ubiquinone) iron-sulfur subunit: SDHB (119928704); succinate dehydrogenase (ubiquinone) cytochrome b560 subunit: SDHC (119947106); succinate dehydrogenase (ubiquinone) membrane anchor subunit: SDHD (119934483).
9) Fumarate <=> (S)-Malate. (S)-Malate <=> Fumarate + H2O (R01082, EC 4.2.1.2). Catalysed by fumarate hydratase, class II: FH (119940931).
10) (S)-Malate <=> Oxaloacetate. (S)-Malate + NAD+ <=> Oxaloacetate + NADH + H+ (R00342, EC 1.1.1.37). Catalysed by malate dehydrogenase: MDH1 (119932451); malate dehydrogenase: MDH2 (119939502).

## Pentose phosphate pathway (Pentose phosphate cycle) (module M00004, complete in this genome)
1) beta-D-Glucose 6-phosphate <=> D-Glucono-1,5-lactone 6-phosphate. beta-D-Glucose 6-phosphate + NADP+ <=> D-Glucono-1,5-lactone 6-phosphate + NADPH + H+ (R02736, EC 1.1.1.363, 1.1.1.49). Catalysed by glucose-6-phosphate 1-dehydrogenase: G6PD (119929907); hexose-6-phosphate dehydrogenase: H6PD (119928944). Alternatively: beta-D-Glucose 6-phosphate + NAD+ <=> D-Glucono-1,5-lactone 6-phosphate + NADH + H+ (R10907, EC 1.1.1.363). Catalysed by glucose-6-phosphate 1-dehydrogenase: G6PD.
2) D-Glucono-1,5-lactone 6-phosphate <=> 6-Phospho-D-gluconate. D-Glucono-1,5-lactone 6-phosphate + H2O <=> 6-Phospho-D-gluconate (R02035, EC 3.1.1.31). Catalysed by 6-phosphogluconolactonase: PGLS (119949691); hexose-6-phosphate dehydrogenase: H6PD.
3) 6-Phospho-D-gluconate <=> D-Ribulose 5-phosphate. 6-Phospho-D-gluconate + NADP+ <=> D-Ribulose 5-phosphate + CO2 + NADPH + H+ (R01528, EC 1.1.1.44). Catalysed by 6-phosphogluconate dehydrogenase: PGD (119928355). Alternatively: 6-Phospho-D-gluconate + NAD+ <=> D-Ribulose 5-phosphate + CO2 + NADH + H+ (R10221, EC 1.1.1.343). Catalysed by 6-phosphogluconate dehydrogenase: PGD.
4) D-Ribulose 5-phosphate <=> D-Xylulose 5-phosphate (R01529, EC 5.1.3.1). Catalysed by ribulose-phosphate 3-epimerase: RPE (119945381).
5) From the product of step 3: D-Ribulose 5-phosphate <=> D-Ribose 5-phosphate. D-Ribose 5-phosphate <=> D-Ribulose 5-phosphate (R01056, EC 5.3.1.6). Catalysed by ribose 5-phosphate isomerase A: RPIA (119933359).
6) D-Ribose 5-phosphate + D-Xylulose 5-phosphate <=> Sedoheptulose 7-phosphate + D-Glyceraldehyde 3-phosphate. Sedoheptulose 7-phosphate + D-Glyceraldehyde 3-phosphate <=> D-Ribose 5-phosphate + D-Xylulose 5-phosphate (R01641, EC 2.2.1.1). Catalysed by transketolase: TKTL1 (119929760), TKT (119950450).
7) Sedoheptulose 7-phosphate + D-Glyceraldehyde 3-phosphate <=> D-Erythrose 4-phosphate + D-Fructose 6-phosphate (R08575, EC 2.2.1.2). Catalysed by transaldolase: TALDO1 (119943382).
8) D-Erythrose 4-phosphate + D-Xylulose 5-phosphate <=> D-Fructose 6-phosphate + D-Glyceraldehyde 3-phosphate. D-Fructose 6-phosphate + D-Glyceraldehyde 3-phosphate <=> D-Erythrose 4-phosphate + D-Xylulose 5-phosphate (R01067, EC 2.2.1.1). Catalysed by transketolase: TKTL1, TKT.
9) D-Fructose 6-phosphate <=> alpha-D-Glucose 6-phosphate. alpha-D-Glucose 6-phosphate <=> D-Fructose 6-phosphate (R13199, EC 5.3.1.9). Catalysed by glucose-6-phosphate isomerase: GPI (119934272).
10) alpha-D-Glucose 6-phosphate <=> beta-D-Glucose 6-phosphate (R02739, EC 5.3.1.9). Catalysed by glucose-6-phosphate isomerase: GPI.

## Glycolysis (Embden-Meyerhof pathway), glucose => pyruvate (module M00001, complete in this genome)
1) alpha-D-Glucose <=> alpha-D-Glucose 6-phosphate. ATP + alpha-D-Glucose <=> ADP + alpha-D-Glucose 6-phosphate (R01786, EC 2.7.1.1, 2.7.1.2). Catalysed by hexokinase: HK1 (119925469), HKDC1 (119925527), 119928684, HK3 (119949363); glucokinase: GCK (119934110). Alternatively: alpha-D-Glucose + ADP <=> alpha-D-Glucose 6-phosphate + AMP (R09085, EC 2.7.1.147). Catalysed by ADP-dependent glucokinase: ADPGK (119928278).
2) alpha-D-Glucose 6-phosphate <=> D-Fructose 6-phosphate. Reaction R13199 (GPI), as in step 9 of module M00004.
3) D-Fructose 6-phosphate <=> D-Fructose 1,6-bisphosphate. ATP + D-Fructose 6-phosphate <=> ADP + D-Fructose 1,6-bisphosphate (R00756, EC 2.7.1.11). Catalysed by 6-phosphofructokinase 1: PFKL (119930536), PFKM (119933213), PFKP (119936403).
4) D-Fructose 1,6-bisphosphate <=> Glycerone phosphate + D-Glyceraldehyde 3-phosphate (R01068, EC 4.1.2.13). Catalysed by fructose-bisphosphate aldolase, class I: ALDOC (119939248), ALDOA (119942601), ALDOB (119948006).
5) Glycerone phosphate <=> D-Glyceraldehyde 3-phosphate. D-Glyceraldehyde 3-phosphate <=> Glycerone phosphate (R01015, EC 5.3.1.1). Catalysed by triosephosphate isomerase (TIM): TPI1 (119946592).
6) D-Glyceraldehyde 3-phosphate <=> 3-Phospho-D-glyceroyl phosphate. D-Glyceraldehyde 3-phosphate + Orthophosphate + NAD+ <=> 3-Phospho-D-glyceroyl phosphate + NADH + H+ (R01061, EC 1.2.1.12). Catalysed by glyceraldehyde 3-phosphate dehydrogenase (phosphorylating): GAPDH (119946635); glyceraldehyde-3-phosphate dehydrogenase (phosphorylating), spermatogenic: GAPDHS (119945741).
7) 3-Phospho-D-glyceroyl phosphate <=> 3-Phospho-D-glycerate. ATP + 3-Phospho-D-glycerate <=> ADP + 3-Phospho-D-glyceroyl phosphate (R01512, EC 2.7.2.3). Catalysed by phosphoglycerate kinase: PGK1 (119929679).
8) 3-Phospho-D-glycerate <=> 2-Phospho-D-glycerate. 2-Phospho-D-glycerate <=> 3-Phospho-D-glycerate (R01518, EC 5.4.2.11). Catalysed by 2,3-bisphosphoglycerate-dependent phosphoglycerate mutase: PGAM1 (119925602), PGAM2 (119934424); bisphosphoglycerate/phosphoglycerate mutase: BPGM (119933341), 119941805.
9) 2-Phospho-D-glycerate <=> Phosphoenolpyruvate. 2-Phospho-D-glycerate <=> Phosphoenolpyruvate + H2O (R00658, EC 4.2.1.11). Catalysed by enolase 1/2/3: ENO1 (119928235), ENO2 (119946621), ENO3 (119947053); enolase 4: ENO4 (119938705).
10) Phosphoenolpyruvate <=> Pyruvate. ATP + Pyruvate <=> ADP + Phosphoenolpyruvate (R00200, EC 2.7.1.40). Catalysed by pyruvate kinase: PKM (119928616); pyruvate kinase isozymes R/L: PKLR (119947022).

## O-glycan biosynthesis, mannose type (core M3) (module M00872, complete in this genome)
1) Dolichyl phosphate D-mannose + [Protein]-L-serine <=> (Man)1 (Ser/Thr)1. Dolichyl phosphate D-mannose + [Protein]-L-serine <=> Dolichyl phosphate + G13027 (R07620, EC 2.4.1.109). Catalysed by dolichyl-phosphate-mannose-protein mannosyltransferase: POMT1 (119926532), POMT2 (119927644).
2) (Man)1 (Ser/Thr)1 <=> (GlcNAc)1 (Man)1 (Ser/Thr)1. UDP-N-acetyl-D-glucosamine + G13027 <=> UDP + G13087 (R11407, EC 2.4.1.312). Catalysed by protein O-mannose beta-1,4-N-acetylglucosaminyltransferase: POMGNT2 (119921509).
3) (GlcNAc)1 (Man)1 (Ser/Thr)1 <=> O-mannose core M3. G13087 + UDP-N-acetyl-D-galactosamine <=> O-mannose core M3 + UDP (R12292, EC 2.4.1.313). Catalysed by beta-1,3-N-acetylgalactosaminyltransferase 2: B3GALNT2 (119941022).
4) O-mannose core M3 <=> Phospho-core M3. O-mannose core M3 + ATP <=> Phospho-core M3 + ADP (R12293, EC 2.7.1.183). Catalysed by glycoprotein-mannosyl O6-kinase: POMK (119928306).
5) New starting compound: CTP + D-Ribitol 5-phosphate <=> CDP-ribitol. CTP + D-Ribitol 5-phosphate <=> Diphosphate + CDP-ribitol (R02921, EC 2.7.7.40). Catalysed by D-ribitol-5-phosphate cytidylyltransferase: CRPPA (119940927).
6) CDP-ribitol + Phospho-core M3 <=> (GalNAc)1 (GlcNAc)1 (Man)1 (Rib-ol)1 (P)2 (Ser/Thr)1. Phospho-core M3 + CDP-ribitol <=> G13093 + CMP (R12294, EC 2.7.8.-). Catalysed by fukutin: FKTN (119948129).
7) (GalNAc)1 (GlcNAc)1 (Man)1 (Rib-ol)1 (P)2 (Ser/Thr)1 <=> (GalNAc)1 (GlcNAc)1 (Man)1 (Rib-ol)2 (P)3 (Ser/Thr)1. G13093 + CDP-ribitol <=> G13094 + CMP (R12295, EC 2.7.8.-). Catalysed by fukutin-related protein: FKRP (119945700).
8) (GalNAc)1 (GlcNAc)1 (Man)1 (Rib-ol)2 (P)3 (Ser/Thr)1 <=> (GalNAc)1 (GlcNAc)1 (Man)1 (Rib-ol)2 (Xyl)1 (P)3 (Ser/Thr)1. UDP-D-xylose + G13094 <=> UDP + G13095 (R12244, EC 2.4.2.61). Catalysed by alpha-dystroglycan beta1,4-xylosyltransferase: RXYLT1 (119944084).
9) (GalNAc)1 (GlcNAc)1 (Man)1 (Rib-ol)2 (Xyl)1 (P)3 (Ser/Thr)1 <=> (GalNAc)1 (GlcA)1 (GlcNAc)1 (Man)1 (Rib-ol)2 (Xyl)1 (P)3 (Ser/Thr)1. G13095 + UDP-D-glucuronate <=> G13096 + UDP (R12296, EC 2.4.1.-). Catalysed by beta-1,4-glucuronyltransferase 1: B4GAT1 (119943499).
10) (GalNAc)1 (GlcA)1 (GlcNAc)1 (Man)1 (Rib-ol)2 (Xyl)1 (P)3 (Ser/Thr)1 <=> (GalNAc)1 (GlcA)1 (GlcNAc)1 (Man)1 (Rib-ol)2 (Xyl)2 (P)3 (Ser/Thr)1. G13096 + UDP-D-xylose <=> G13097 + UDP (R12297, EC 2.4.2.-). Catalysed by glycosyltransferase-like protein LARGE: LARGE1 (119936973), LARGE2 (119943397).
11) (GalNAc)1 (GlcA)1 (GlcNAc)1 (Man)1 (Rib-ol)2 (Xyl)2 (P)3 (Ser/Thr)1 <=> (GalNAc)1 (GlcA)2 (GlcNAc)1 (Man)1 (Rib-ol)2 (Xyl)2 (P)3 (Ser/Thr)1. G13097 + UDP-D-glucuronate <=> G13098 + UDP (R12298, EC 2.4.1.-). Catalysed by glycosyltransferase-like protein LARGE: LARGE1, LARGE2.

## De novo purine biosynthesis, PRPP + glutamine => IMP (module M00048, complete in this genome)
1) 5-Phospho-alpha-D-ribose 1-diphosphate + L-Glutamine <=> 5-Phosphoribosylamine. 5-Phosphoribosylamine + Diphosphate + L-Glutamate <=> L-Glutamine + 5-Phospho-alpha-D-ribose 1-diphosphate + H2O (R01072, EC 2.4.2.14). Catalysed by amidophosphoribosyltransferase: PPAT (119947590).
2) 5-Phosphoribosylamine <=> 5'-Phosphoribosylglycinamide. ATP + 5-Phosphoribosylamine + Glycine <=> ADP + Orthophosphate + 5'-Phosphoribosylglycinamide (R04144, EC 6.3.4.13). Catalysed by phosphoribosylamine--glycine ligase / phosphoribosylglycinamide formyltransferase / phosphoribosylformylglycinamidine cyclo-ligase: GART (119945141).
3) 5'-Phosphoribosylglycinamide <=> 5'-Phosphoribosyl-N-formylglycinamide. 10-Formyltetrahydrofolate + 5'-Phosphoribosylglycinamide <=> Tetrahydrofolate + 5'-Phosphoribosyl-N-formylglycinamide (R04325, EC 2.1.2.2). Catalysed by phosphoribosylamine--glycine ligase / phosphoribosylglycinamide formyltransferase / phosphoribosylformylglycinamidine cyclo-ligase: GART.
4) 5'-Phosphoribosyl-N-formylglycinamide <=> 2-(Formamido)-N1-(5'-phosphoribosyl)acetamidine. ATP + 5'-Phosphoribosyl-N-formylglycinamide + L-Glutamine + H2O <=> ADP + Orthophosphate + 2-(Formamido)-N1-(5'-phosphoribosyl)acetamidine + L-Glutamate (R04463, EC 6.3.5.3). Catalysed by phosphoribosylformylglycinamidine synthase: PFAS (119947322).
5) 2-(Formamido)-N1-(5'-phosphoribosyl)acetamidine <=> Aminoimidazole ribotide. ATP + 2-(Formamido)-N1-(5'-phosphoribosyl)acetamidine <=> ADP + Orthophosphate + Aminoimidazole ribotide (R04208, EC 6.3.3.1). Catalysed by phosphoribosylamine--glycine ligase / phosphoribosylglycinamide formyltransferase / phosphoribosylformylglycinamidine cyclo-ligase: GART.
6) Aminoimidazole ribotide <=> 5-Carboxyamino-1-(5-phospho-D-ribosyl)imidazole. Reaction R07404.
7) 5-Carboxyamino-1-(5-phospho-D-ribosyl)imidazole <=> 1-(5-Phospho-D-ribosyl)-5-amino-4-imidazolecarboxylate. Reaction R07405.
- Alternative to steps 6-7: Aminoimidazole ribotide <=> 1-(5-Phospho-D-ribosyl)-5-amino-4-imidazolecarboxylate. 1-(5-Phospho-D-ribosyl)-5-amino-4-imidazolecarboxylate <=> Aminoimidazole ribotide + CO2 (R04209, EC 4.1.1.21). Catalysed by phosphoribosylaminoimidazole carboxylase / phosphoribosylaminoimidazole-succinocarboxamide synthase: 119947589.
8) 1-(5-Phospho-D-ribosyl)-5-amino-4-imidazolecarboxylate <=> 1-(5'-Phosphoribosyl)-5-amino-4-(N-succinocarboxamide)-imidazole. ATP + 1-(5-Phospho-D-ribosyl)-5-amino-4-imidazolecarboxylate + L-Aspartate <=> ADP + Orthophosphate + 1-(5'-Phosphoribosyl)-5-amino-4-(N-succinocarboxamide)-imidazole (R04591, EC 6.3.2.6). Catalysed by phosphoribosylaminoimidazole carboxylase / phosphoribosylaminoimidazole-succinocarboxamide synthase: 119947589.
9) 1-(5'-Phosphoribosyl)-5-amino-4-(N-succinocarboxamide)-imidazole <=> 1-(5'-Phosphoribosyl)-5-amino-4-imidazolecarboxamide. 1-(5'-Phosphoribosyl)-5-amino-4-(N-succinocarboxamide)-imidazole <=> Fumarate + 1-(5'-Phosphoribosyl)-5-amino-4-imidazolecarboxamide (R04559, EC 4.3.2.2). Catalysed by adenylosuccinate lyase: ADSL (119937110).
10) 1-(5'-Phosphoribosyl)-5-amino-4-imidazolecarboxamide <=> 1-(5'-Phosphoribosyl)-5-formamido-4-imidazolecarboxamide. 10-Formyltetrahydrofolate + 1-(5'-Phosphoribosyl)-5-amino-4-imidazolecarboxamide <=> Tetrahydrofolate + 1-(5'-Phosphoribosyl)-5-formamido-4-imidazolecarboxamide (R04560, EC 2.1.2.3). Catalysed by phosphoribosylaminoimidazolecarboxamide formyltransferase / IMP cyclohydrolase: ATIC (119930840).
11) 1-(5'-Phosphoribosyl)-5-formamido-4-imidazolecarboxamide <=> IMP. IMP + H2O <=> 1-(5'-Phosphoribosyl)-5-formamido-4-imidazolecarboxamide (R01127, EC 3.5.4.10). Catalysed by phosphoribosylaminoimidazolecarboxamide formyltransferase / IMP cyclohydrolase: ATIC.

## Lysine degradation, lysine => saccharopine => acetoacetyl-CoA (module M00032, complete in this genome)
1) L-Lysine <=> N6-(L-1,3-Dicarboxypropyl)-L-lysine. N6-(L-1,3-Dicarboxypropyl)-L-lysine + NADP+ + H2O <=> L-Lysine + 2-Oxoglutarate + NADPH + H+ (R00716, EC 1.5.1.8). Catalysed by alpha-aminoadipic semialdehyde synthase: AASS (119933086).
2) N6-(L-1,3-Dicarboxypropyl)-L-lysine <=> L-2-Aminoadipate 6-semialdehyde. N6-(L-1,3-Dicarboxypropyl)-L-lysine + NAD+ + H2O <=> L-Glutamate + L-2-Aminoadipate 6-semialdehyde + NADH + H+ (R02313, EC 1.5.1.9). Catalysed by alpha-aminoadipic semialdehyde synthase: AASS.
3) L-2-Aminoadipate 6-semialdehyde <=> L-2-Aminoadipate. L-2-Aminoadipate 6-semialdehyde + NAD+ + H2O <=> L-2-Aminoadipate + NADH + H+ (R03102, EC 1.2.1.31). Catalysed by aldehyde dehydrogenase family 7 member A1: ALDH7A1 (119947963). Alternatively: L-2-Aminoadipate 6-semialdehyde + NADP+ + H2O <=> L-2-Aminoadipate + NADPH + H+ (R03103, EC 1.2.1.31). Catalysed by aldehyde dehydrogenase family 7 member A1: ALDH7A1.
4) L-2-Aminoadipate <=> 2-Oxoadipate. L-2-Aminoadipate + 2-Oxoglutarate <=> 2-Oxoadipate + L-Glutamate (R01939, EC 2.6.1.39). Catalysed by kynurenine/2-aminoadipate aminotransferase: AADAT (119935829).
5) 2-Oxoadipate + Enzyme N6-(lipoyl)lysine => [Dihydrolipoyllysine-residue succinyltransferase] S-glutaryldihydrolipoyllysine. 2-Oxoadipate + Enzyme N6-(lipoyl)lysine <=> [Dihydrolipoyllysine-residue succinyltransferase] S-glutaryldihydrolipoyllysine + CO2 (R01940, EC 1.2.4.-). Catalysed by 2-oxoadipate dehydrogenase E1 component: DHTKD1 (119920935). Alternatively: 2-Oxoadipate + Thiamin diphosphate <=> 4-Carboxy-1-hydroxybutyryl-ThPP + CO2 (R13166, EC 1.2.4.-). Catalysed by 2-oxoadipate dehydrogenase E1 component: DHTKD1. Then: 4-Carboxy-1-hydroxybutyryl-ThPP + Enzyme N6-(lipoyl)lysine <=> [Dihydrolipoyllysine-residue succinyltransferase] S-glutaryldihydrolipoyllysine + Thiamin diphosphate (R13167, EC 1.2.4.-). Catalysed by 2-oxoadipate dehydrogenase E1 component: DHTKD1.
6) [Dihydrolipoyllysine-residue succinyltransferase] S-glutaryldihydrolipoyllysine => Glutaryl-CoA. Glutaryl-CoA + Enzyme N6-(dihydrolipoyl)lysine <=> CoA + [Dihydrolipoyllysine-residue succinyltransferase] S-glutaryldihydrolipoyllysine (R02571, EC 2.3.1.61). Catalysed by 2-oxoglutarate dehydrogenase E2 component (dihydrolipoamide succinyltransferase): DLST.
- Alternative to steps 5-6: 2-Oxoadipate <=> Glutaryl-CoA. 2-Oxoadipate + CoA + NAD+ <=> Glutaryl-CoA + CO2 + NADH + H+ (R01933, EC 1.2.1.-). Catalysed by dihydrolipoyl dehydrogenase: DLD; 2-oxoglutarate dehydrogenase E2 component (dihydrolipoamide succinyltransferase): DLST; 2-oxoadipate dehydrogenase E1 component: DHTKD1.
7) New starting compound: Enzyme N6-(dihydrolipoyl)lysine <=> Enzyme N6-(lipoyl)lysine. Reaction R07618 (DLD), as in step 6 of module M00009.
8) From the product of step 6: Glutaryl-CoA <=> Crotonoyl-CoA. Glutaryl-CoA + Electron-transferring flavoprotein <=> Crotonoyl-CoA + Reduced electron-transferring flavoprotein + CO2 (R02488, EC 1.3.8.6). Catalysed by glutaryl-CoA dehydrogenase: GCDH (119949563).
9) Crotonoyl-CoA <=> (S)-3-Hydroxybutanoyl-CoA. Reaction R03026 (ECHS1, EHHADH, HADHA), as in step 26 of module M00087.
10) (S)-3-Hydroxybutanoyl-CoA <=> Acetoacetyl-CoA. Reaction R01975 (HADH, EHHADH), as in step 27 of module M00087.

## Methionine salvage pathway (module M00034, complete in this genome)
1) L-Methionine <=> S-Adenosyl-L-methionine. Orthophosphate + Diphosphate + S-Adenosyl-L-methionine <=> ATP + L-Methionine + H2O (R00177, EC 2.5.1.6). Catalysed by S-adenosylmethionine synthetase: MAT2B (119919534), MAT1A (119925823), MAT2A (119934087).
2) S-Adenosyl-L-methionine <=> S-Adenosylmethioninamine. S-Adenosyl-L-methionine + H+ <=> S-Adenosylmethioninamine + CO2 (R00178, EC 4.1.1.50). Catalysed by S-adenosylmethionine decarboxylase: AMD1 (119940619).
3) S-Adenosylmethioninamine <=> 5'-Methylthioadenosine. S-Adenosylmethioninamine + Putrescine <=> 5'-Methylthioadenosine + Spermidine (R01920, EC 2.5.1.16). Catalysed by spermidine synthase: SRM (119928435).
4) 5'-Methylthioadenosine <=> 5-Methylthio-D-ribose. Reaction R01401.
5) 5-Methylthio-D-ribose <=> S-Methyl-5-thio-D-ribose 1-phosphate. Reaction R04143.
- Alternative to steps 4-5: 5'-Methylthioadenosine <=> S-Methyl-5-thio-D-ribose 1-phosphate. 5'-Methylthioadenosine + Orthophosphate <=> Adenine + S-Methyl-5-thio-D-ribose 1-phosphate (R01402, EC 2.4.2.28). Catalysed by 5'-methylthioadenosine phosphorylase: MTAP (119947969); purine-nucleoside/S-methyl-5'-thioadenosine phosphorylase / adenosine deaminase: LACC1 (119941435).
6) S-Methyl-5-thio-D-ribose 1-phosphate <=> S-Methyl-5-thio-D-ribulose 1-phosphate (R04420, EC 5.3.1.23). Catalysed by methylthioribose-1-phosphate isomerase: MRI1 (119949675).
7) S-Methyl-5-thio-D-ribulose 1-phosphate <=> 2,3-Diketo-5-methylthiopentyl-1-phosphate. S-Methyl-5-thio-D-ribulose 1-phosphate <=> 2,3-Diketo-5-methylthiopentyl-1-phosphate + H2O (R07392, EC 4.2.1.109). Catalysed by methylthioribulose-1-phosphate dehydratase: APIP (119943438).
8) 2,3-Diketo-5-methylthiopentyl-1-phosphate <=> 2-Hydroxy-3-keto-5-methylthiopentenyl-1-phosphate. Reaction R07393.
9) 2-Hydroxy-3-keto-5-methylthiopentenyl-1-phosphate <=> 1,2-Dihydroxy-5-(methylthio)pent-1-en-3-one. Reaction R07394.
- Alternative to steps 8-9: 2,3-Diketo-5-methylthiopentyl-1-phosphate <=> 1,2-Dihydroxy-5-(methylthio)pent-1-en-3-one. 2,3-Diketo-5-methylthiopentyl-1-phosphate + H2O <=> 1,2-Dihydroxy-5-(methylthio)pent-1-en-3-one + Orthophosphate (R07395, EC 3.1.3.77). Catalysed by enolase-phosphatase E1: ENOPH1 (119939340).
10) 1,2-Dihydroxy-5-(methylthio)pent-1-en-3-one <=> 4-Methylthio-2-oxobutanoic acid. 1,2-Dihydroxy-5-(methylthio)pent-1-en-3-one + Oxygen <=> 4-Methylthio-2-oxobutanoic acid + Formate (R07364, EC 1.13.11.54). Catalysed by 1,2-dihydroxy-3-keto-5-methylthiopentene dioxygenase: ADI1 (119950480).
11) 4-Methylthio-2-oxobutanoic acid <=> L-Methionine. 4-Methylthio-2-oxobutanoic acid + L-Glutamate <=> L-Methionine + 2-Oxoglutarate (R07396, EC 2.6.1.5). Catalysed by tyrosine aminotransferase: TAT (119934868).

## Leucine degradation, leucine => acetoacetate + acetyl-CoA (module M00036, complete in this genome)
1) L-Leucine <=> 4-Methyl-2-oxopentanoate. L-Leucine + 2-Oxoglutarate <=> 4-Methyl-2-oxopentanoate + L-Glutamate (R01090, EC 2.6.1.42). Catalysed by branched-chain amino acid aminotransferase: BCAT2 (119933233), BCAT1 (119949583).
2) 4-Methyl-2-oxopentanoate + Enzyme N6-(lipoyl)lysine => [Dihydrolipoyllysine-residue (2-methylpropanoyl)transferase] S-(3-methylbutanoyl)dihydrolipoyllysine. 4-Methyl-2-oxopentanoate + Thiamin diphosphate <=> 3-Methyl-1-hydroxybutyl-ThPP + CO2 (R07601, EC 1.2.4.4). Catalysed by 2-oxoisovalerate dehydrogenase E1 component subunit alpha: BCKDHA (119946204); 2-oxoisovalerate dehydrogenase E1 component subunit beta: BCKDHB (119940773). Then: 3-Methyl-1-hydroxybutyl-ThPP + Enzyme N6-(lipoyl)lysine <=> [Dihydrolipoyllysine-residue (2-methylpropanoyl)transferase] S-(3-methylbutanoyl)dihydrolipoyllysine + Thiamin diphosphate (R07602, EC 1.2.4.4). Catalysed by 2-oxoisovalerate dehydrogenase E1 component subunit alpha: BCKDHA; 2-oxoisovalerate dehydrogenase E1 component subunit beta: BCKDHB.
3) [Dihydrolipoyllysine-residue (2-methylpropanoyl)transferase] S-(3-methylbutanoyl)dihydrolipoyllysine <=> 3-Methylbutanoyl-CoA + Enzyme N6-(dihydrolipoyl)lysine. 3-Methylbutanoyl-CoA + Enzyme N6-(dihydrolipoyl)lysine <=> CoA + [Dihydrolipoyllysine-residue (2-methylpropanoyl)transferase] S-(3-methylbutanoyl)dihydrolipoyllysine (R04097, EC 2.3.1.168). Catalysed by 2-oxoisovalerate dehydrogenase E2 component (dihydrolipoyl transacylase): DBT (119927297).
4) Enzyme N6-(dihydrolipoyl)lysine <=> Enzyme N6-(lipoyl)lysine. Reaction R07618 (DLD), as in step 6 of module M00009.
5) From the product of step 3: 3-Methylbutanoyl-CoA <=> 3-Methylcrotonyl-CoA. 3-Methylbutanoyl-CoA + FAD <=> 3-Methylcrotonyl-CoA + FADH2 (R04095, EC 1.3.8.7). Catalysed by acyl-CoA dehydrogenase: ACADM.
6) 3-Methylcrotonyl-CoA <=> 3-Methylglutaconyl-CoA. ATP + 3-Methylcrotonyl-CoA + HCO3- <=> ADP + Orthophosphate + 3-Methylglutaconyl-CoA (R04138, EC 6.4.1.4). Catalysed by 3-methylcrotonyl-CoA carboxylase alpha subunit: MCCC1 (119930981); 3-methylcrotonyl-CoA carboxylase beta subunit: MCCC2 (119944710).
7) 3-Methylglutaconyl-CoA <=> (S)-3-Hydroxy-3-methylglutaryl-CoA. (S)-3-Hydroxy-3-methylglutaryl-CoA <=> 3-Methylglutaconyl-CoA + H2O (R02085, EC 4.2.1.18). Catalysed by methylglutaconyl-CoA hydratase: 119922935.
8) (S)-3-Hydroxy-3-methylglutaryl-CoA <=> Acetoacetate. (S)-3-Hydroxy-3-methylglutaryl-CoA <=> Acetyl-CoA + Acetoacetate (R01360, EC 4.1.3.4). Catalysed by hydroxymethylglutaryl-CoA lyase: HMGCLL1 (119928353), HMGCL (119938138).

## N-glycan biosynthesis, complex type (module M00075, complete in this genome)
1) (GlcNAc)3 (Man)5 (Asn)1 <=> (GlcNAc)3 (Man)3 (Asn)1. G00013 + 2 H2O <=> G00014 + 2 alpha-D-Mannose (R05984, EC 3.2.1.114). Catalysed by alpha-mannosidase II: MAN2A2 (119945857), MAN2A1 (119948938).
2) (GlcNAc)3 (Man)3 (Asn)1 <=> (GlcNAc)4 (Man)3 (Asn)1. UDP-N-acetyl-D-glucosamine + G00014 <=> UDP + G00015 (R05985, EC 2.4.1.143). Catalysed by alpha-1,6-mannosyl-glycoprotein beta-1,2-N-acetylglucosaminyltransferase: MGAT2 (119937015).
3) (GlcNAc)4 (Man)3 (Asn)1 <=> (GlcNAc)5 (Man)3 (Asn)1. UDP-N-acetyl-D-glucosamine + G00015 <=> UDP + G00019 (R05986, EC 2.4.1.144). Catalysed by beta-1,4-mannosyl-glycoprotein beta-1,4-N-acetylglucosaminyltransferase: MGAT3 (119936960).
4) From the product of step 2: (GlcNAc)4 (Man)3 (Asn)1 <=> (GlcNAc)5 (Man)3 (Asn)1. UDP-N-acetyl-D-glucosamine + G00015 <=> UDP + G00020 (R05987, EC 2.4.1.145). Catalysed by alpha-1,3-mannosylglycoprotein beta-1,4-N-acetylglucosaminyltransferase A/B: MGAT4D (119935687), MGAT4A (119937641), MGAT4B (119949272).
5) (GlcNAc)5 (Man)3 (Asn)1 <=> (GlcNAc)6 (Man)3 (Asn)1. UDP-N-acetyl-D-glucosamine + G00020 <=> UDP + G00021 (R05991, EC 2.4.1.155). Catalysed by alpha-1,3(6)-mannosylglycoprotein beta-1,6-N-acetyl-glucosaminyltransferase: MGAT5 (119932392); mannosyl alpha-1,6-glycoprotein beta-1,6-N-acetyl-glucosaminyltransferase, isozyme B: MGAT5B (119922014).
6) (GlcNAc)6 (Man)3 (Asn)1 <=> (GlcNAc)7 (Man)3 (Asn)1. UDP-N-acetyl-D-glucosamine + G00021 <=> UDP + G00022 (R05992, EC 2.4.1.201). Catalysed by alpha-1,3-mannosylglycoprotein beta-1,4-N-acetylglucosaminyltransferase C: 119930855, MGAT4C (119937112).
7) From the product of step 2: (GlcNAc)4 (Man)3 (Asn)1 <=> Core fucose. GDP-L-fucose + G00015 <=> GDP + Core fucose (R05988, EC 2.4.1.68). Catalysed by glycoprotein 6-alpha-L-fucosyltransferase: FUT8 (119944640).
8) Core fucose <=> (Gal)2 (GlcNAc)4 (LFuc)1 (Man)3 (Asn)1. 2 UDP-D-galactose + Core fucose <=> 2 UDP + G00017 (R05989, EC 2.4.1.38). Catalysed by beta-1,4-galactosyltransferase 1: B4GALT1 (119947844); beta-1,4-galactosyltransferase 2: B4GALT2 (119940330); beta-1,4-galactosyltransferase 3: 119946160, B4GALT3 (119946951).
9) (Gal)2 (GlcNAc)4 (LFuc)1 (Man)3 (Asn)1 <=> DS 3. 2 CMP-N-acetylneuraminate + G00017 <=> 2 CMP + DS 3 (R05990, EC 2.4.3.1). Catalysed by beta-galactoside alpha-2,6-sialyltransferase (sialyltransferase 1): ST6GAL1 (119933429).

## Adenine ribonucleotide degradation, AMP => Urate (module M00958, complete in this genome)
1) AMP <=> IMP. AMP + H2O <=> IMP + Ammonia (R00181, EC 3.5.4.6). Catalysed by AMP deaminase: AMPD2 (119930591), AMPD1 (119930775), AMPD3 (119943854).
2) IMP <=> Inosine. IMP + H2O <=> Inosine + Orthophosphate (R01126, EC 3.1.3.5). Catalysed by 5'-nucleotidase: 119932085, NT5DC4 (119934294), NT5C2 (119938037), NT5C1A (119938436), NT5M (119942510), 119944739; 5'-nucleotidase: NT5E (119940737).
3) From the substrate of step 1: AMP <=> Adenosine. AMP + H2O <=> Adenosine + Orthophosphate (R00183, EC 3.1.3.5). Catalysed by 5'-nucleotidase: 119932085, NT5DC4, NT5C2, NT5C1A, NT5M, 119944739; 5'-nucleotidase: NT5E.
4) Adenosine <=> Inosine. Adenosine + H2O <=> Inosine + Ammonia (R01560, EC 3.5.4.4). Catalysed by adenosine deaminase: ADA (119931670); purine-nucleoside/S-methyl-5'-thioadenosine phosphorylase / adenosine deaminase: LACC1; adenosine deaminase CECR1: ADA2 (119946516).
5) Inosine <=> Hypoxanthine. Inosine + Orthophosphate <=> Hypoxanthine + alpha-D-Ribose 1-phosphate (R01863, EC 2.4.2.1). Catalysed by purine-nucleoside/S-methyl-5'-thioadenosine phosphorylase / adenosine deaminase: LACC1.
6) Hypoxanthine <=> Xanthine. Hypoxanthine + NAD+ + H2O <=> Xanthine + NADH + H+ (R01768, EC 1.17.1.4). Catalysed by xanthine dehydrogenase/oxidase: 119919573, 119919574, 119919841. Alternatively: Hypoxanthine + Oxygen + H2O <=> Xanthine + Hydrogen peroxide (R01769, EC 1.17.3.2). Catalysed by xanthine dehydrogenase/oxidase: 119919573, 119919574, 119919841.
